Generated by homology with MetaCyc database (JunGeng/Microbiota-D3): sucrose biosynthesis I (from photosynthesis)
Organism: Bifidobacterium pseudocatenulatum DSM 20438 = JCM 1200 = LMG 10505
4 reactions and 5 genes.

1. fructose-bisphosphate aldolase;fructose-1,6-bisphosphate aldolase;D-fructose-1,6-bisphosphate D-glyceraldehyde-3-phosphate-lyase (glycerone-phosphate-forming);fructose bisphosphate aldolase;D-fructose 1,6-bisphosphate aldolase (F16ALDOLASE-RXN), EC 4.1.2.13
   beta-D-fructose 1,6-bisphosphate ⇌ glycerone phosphate + D-glyceraldehyde 3-phosphate  (system)
   Genes: fbaA

2. glyceraldehyde-3-phosphate dehydrogenase;NAD-dependent glyceraldehyde-3-phosphate dehydrogenase;NAD+-dependent glyceraldehyde-3-phosphate dehydrogenase;glyceraldehyde 3-phosphate dehydrogenase (GAPOXNPHOSPHN-RXN), EC 1.2.1.12
   D-glyceraldehyde 3-phosphate + NAD+ + phosphate ⇌ 3-phospho-D-glyceroyl-phosphate + NADH + H+  (system)
   Genes: gap

3. phosphoglycerate kinase;3-phosphoglycerate kinase (PHOSGLYPHOS-RXN), EC 2.7.2.3
   ATP + 3-phospho-D-glycerate ⇌ ADP + 3-phospho-D-glyceroyl-phosphate  (system)
   Genes: BBPC_RS04775 or tpiA

4. phosphohexose isomerase;phosphoglucose isomerase;glucose-6-phosphate isomerase;Glucose-6-phosphate isomerase;glucose 6-phosphate isomerase (PGLUCISOM-RXN), EC 5.3.1.9
   D-glucose-6-phosphate ⇌ beta-D-fructofuranose 6-phosphate  (system)
   Genes: pgi